Latilactobacillus_curvatus_ELA214002_testmultiplegenomes (TheMEMOLab/SalmonMicrobialGenomeAtlas_SMGA): Fatty acid synthesis
Organism: Latilactobacillus curvatus
6 reactions and 1 gene.

reaction | equation | compartment | EC | gene rule | PMID
acyl-[acyl-carrier-protein] synthetase (n-C14:0) | acyl carrier protein + ATP + tetradecanoate (n-C14:0) => AMP + Myristoyl-ACP (n-C14:0ACP) + Diphosphate | cytosol | 6.2.1.20 | - | -
acyl-[acyl-carrier-protein] synthetase  (n-C14:1) | acyl carrier protein + ATP + tetradecenoate (n-C14:1) => AMP + Diphosphate + cis-tetradec-7-enoyl-[acyl-carrier protein] (n-C14:1) | cytosol | 6.2.1.20 | Latilactobacillus_curvatus_ELA214002__testmultiplegenomes.RAST.CDS.497 | -
acyl-[acyl-carrier-protein] synthetase  (n-C16:1) | acyl carrier protein + ATP + Hexadecenoate (n-C16:1) => AMP + cis-hexadec-9-enoyl-[acyl-carrier protein] (n-C16:1) + Diphosphate | cytosol | - | Latilactobacillus_curvatus_ELA214002__testmultiplegenomes.RAST.CDS.497 | -
acyl-[acyl-carrier-protein] synthetase  (n-C12:0) | acyl carrier protein + ATP + laurate => AMP + Dodecanoyl-ACP (n-C12:0ACP) + Diphosphate | cytosol | 6.2.1. | Latilactobacillus_curvatus_ELA214002__testmultiplegenomes.RAST.CDS.497 | -
3-hydroxy-myristoyl-ACP synthesis | Dodecanoyl-ACP (n-C12:0ACP) + 2 H+ + Malonyl-[acyl-carrier protein] + NADPH => (R)-3-Hydroxytetradecanoyl-[acyl-carrier protein] + acyl carrier protein + CO2 + NADP+ | cytosol | - | - | -
acyl-[acyl-carrier-protein] synthetase  (n-C10:0) | acyl carrier protein + ATP + Decanoate (n-C10:0) => AMP + Decanoyl-ACP (n-C10:0ACP) + Diphosphate | cytosol | 6.2.1.20 | Latilactobacillus_curvatus_ELA214002__testmultiplegenomes.RAST.CDS.497 | -